Generated by homology with MetaCyc database (JunGeng/Microbiota-D3): gluconeogenesis II (Methanobacterium thermoautotrophicum)
Organism: Streptococcus constellatus subsp. constellatus
7 reactions and 7 genes.

reaction | equation | compartment | EC | gene rule | PMID
fructose-bisphosphate aldolase;fructose-1,6-bisphosphate aldolase;D-fructose-1,6-bisphosphate D-glyceraldehyde-3-phosphate-lyase (glycerone-phosphate-forming);fructose bisphosphate aldolase;D-fructose 1,6-bisphosphate aldolase | beta-D-fructose 1,6-bisphosphate <-> glycerone phosphate + D-glyceraldehyde 3-phosphate | system | 4.1.2.13 | I6J13_RS08810 | -
triose phosphate isomerase;D-glyceraldehyde-3-phosphate aldose-ketose-isomerase;triosephosphate isomerase;triose-phosphate isomerase | D-glyceraldehyde 3-phosphate <-> glycerone phosphate | system | 5.3.1.1 | tpiA | -
enolase;phosphoglycerate enolase;phosphopyruvate hydratase | 2-phospho-D-glycerate <-> phosphoenolpyruvate + H2O | system | 4.2.1.11 | eno | -
pyruvate kinase | ADP + phosphoenolpyruvate + H+ -> ATP + pyruvate | system | 2.7.1.40 | pyk | -
pyruvate carboxylase | ATP + hydrogencarbonate + pyruvate -> ADP + oxaloacetate + H+ + phosphate | system | 6.4.1.1 | accC | -
phosphoenolpyruvate carboxylase | hydrogencarbonate + phosphoenolpyruvate -> oxaloacetate + phosphate | system | 4.1.1.31 | ppc | -
phosphohexose isomerase;phosphoglucose isomerase;glucose-6-phosphate isomerase;Glucose-6-phosphate isomerase;glucose 6-phosphate isomerase | D-glucose-6-phosphate <-> beta-D-fructofuranose 6-phosphate | system | 5.3.1.9 | I6J13_RS07840 | -

Genes: I6J13_RS08810, eno, tpiA, accC, I6J13_RS07840, pyk, ppc